One subsystem of Gut microbiome atlas model msp_0262, a genome-scale metabolic model of Ruminococcus callidus (metagenomic species pangenome msp_0262): 10 reactions.
The model file names no subsystems; reactions are grouped by the subsystem or pathway that their identifiers have in BiGG, VMH, KEGG or MetaCyc, so a group may be only a fragment of its pathway.

1. 5'-deoxy-5-fluorocytidine aminohydrolase, EC 3.5.4.5
   NH3 + Doxifluridine => H2O + H+ + 5'-Deoxy-5-fluorocytidine  (cytosol)

2. 5-fluorouridine:phosphate alpha-D-ribosyltransferase, EC 2.4.2.3
   Ribose 1-phosphate + 5-FU <=> Phosphate + H+ + 5-Fluorouridine  (cytosol)

3. ATP:5-fluorouridine 5'-phosphotransferase, EC 2.7.1.48
   ATP + 5-Fluorouridine <=> ADP + 5-Fluorouridine monophosphate  (cytosol)

4. 5-fluorouridine monophosphate:diphosphate, EC 2.4.2.10
   PRPP + 5-FU => PPi + 5-Fluorouridine monophosphate  (cytosol)

5. 6-thioinosine 5'-monophosphate:diphosphate, EC 2.4.2.8
   PRPP + Mercaptopurine <=> PPi + 6-Thioinosine 5'-monophosphate  (cytosol)

6. 6-thioinosine 5'-monophosphate:NAD+ oxidoreductase, EC 1.1.1.205
   H2O + NAD + 6-Thioinosine 5'-monophosphate <=> NADH + H+ + 6-Thioxanthine 5'-monophosphate  (cytosol)

7. 6-methylthiopurine 5'-monophosphate ribonucleotide:diphosphate, EC 2.4.2.8
   PRPP + 6-Methylmercaptopurine => PPi + 6-Methylthioinosine-5'-monophosphate  (cytosol)

8. 6-thioguanosine monophosphate:diphosphate, EC 2.4.2.8
   PRPP + Thioguanine <=> PPi + 6-Thioguanosine monophosphate  (cytosol)

9. 6-thioxanthine 5'-monophosphate:L-glutamine amido-ligase, EC 6.3.5.2
   PPi + AMP + L-Glutamate + H+ + 6-Thioguanosine monophosphate => H2O + ATP + L-Glutamine + 6-Thioxanthine 5'-monophosphate  (cytosol)

10. SN38 glucuronide glucuronosohydrolase, EC 3.2.1.31
   H2O + SN-38G => Glucuronate + SN-38  (cytosol)

Subsystem: Drug metabolism - other enzymes